Propanoate metabolism - Shigella flexneri 2002017 (serotype Fxv)
KEGG pathway sfe00640
Organism: Shigella flexneri 2002017 (serotype Fxv) (Prokaryotes > Bacteria > Enterobacteria > Shigella)
Genes are placed on KEGG's reference pathway by orthology. The organism may not use every step.
Class: Metabolism > Carbohydrate metabolism

## Reactions
- Propenoyl-CoA <=> 3-Hydroxypropionyl-CoA. 3-Hydroxypropionyl-CoA <=> Propenoyl-CoA + H2O (R03045, EC 4.2.1.17). Catalysed by 3-hydroxyacyl-CoA dehydrogenase / enoyl-CoA hydratase / 3-hydroxybutyryl-CoA epimerase: fadJ (SFxv_2664); 3-hydroxyacyl-CoA dehydrogenase / enoyl-CoA hydratase / 3-hydroxybutyryl-CoA epimerase / enoyl-CoA isomerase: fadB (SFxv_4275).
- (R)-Methylmalonyl-CoA <=> Succinyl-CoA (R00833, EC 5.4.99.2). Catalysed by methylmalonyl-CoA mutase: scpA (SFxv_3181).
- (Z)-But-2-ene-1,2,3-tricarboxylate <=> (2S,3R)-3-Hydroxybutane-1,2,3-tricarboxylate. (2S,3R)-3-Hydroxybutane-1,2,3-tricarboxylate <=> (Z)-But-2-ene-1,2,3-tricarboxylate + H2O (R04425, EC 4.2.1.99). Catalysed by aconitate hydratase 2 / 2-methylisocitrate dehydratase: acnB (SFxv_0121); aconitate hydratase A / 2-methylisocitrate dehydratase: acnA (SFxv_1451).
- (2S,3R)-3-Hydroxybutane-1,2,3-tricarboxylate <=> Succinate. (2S,3R)-3-Hydroxybutane-1,2,3-tricarboxylate <=> Pyruvate + Succinate (R00409, EC 4.1.3.30). Catalysed by isocitrate/methylisocitrate lyase: aceA (SFxv_4451).
- Propanoyl phosphate <=> Propanoyl-CoA. Propanoyl-CoA + Orthophosphate <=> Propanoyl phosphate + CoA (R00921, EC 2.3.1.8). Catalysed by phosphate acetyltransferase: pta (SFxv_2618).
- 2-Oxobutanoate <=> Propanoyl-CoA. 2-Oxobutanoate + CoA <=> Propanoyl-CoA + Formate (R06987, EC 2.3.1.54). Catalysed by formate C-acetyltransferase: pflB (SFxv_0973), tdcE (SFxv_3461).
- Enzyme N6-(dihydrolipoyl)lysine => Enzyme N6-(lipoyl)lysine. Enzyme N6-(dihydrolipoyl)lysine + NAD+ <=> Enzyme N6-(lipoyl)lysine + NADH + H+ (R07618, EC 1.8.1.4). Catalysed by dihydrolipoyl dehydrogenase: lpd (SFxv_0119).
- Propanoate <=> Propanoyl phosphate. ATP + Propanoate <=> ADP + Propanoyl phosphate (R01353, EC 2.7.2.1, 2.7.2.15). Catalysed by acetate kinase: ackA (SFxv_2617); propionate kinase: tdcD (SFxv_3462).
- Propenoyl-CoA => Propanoyl-CoA. Propanoyl-CoA + NADP+ <=> Propenoyl-CoA + NADPH + H+ (R00919, EC 1.3.1.-). Catalysed by acrylyl-CoA reductase (NADPH): yhdH (SFxv_3603).
- beta-Alanine <=> 3-Oxopropanoate. beta-Alanine + 2-Oxoglutarate <=> 3-Oxopropanoate + L-Glutamate (R00908, EC 2.6.1.19). Catalysed by 4-aminobutyrate aminotransferase: puuE (SFxv_1480); 4-aminobutyrate aminotransferase / (S)-3-amino-2-methylpropionate transaminase / 5-aminovalerate transaminase: gabT (SFxv_2948).
- Acetyl-CoA => Malonyl-CoA. ATP + Acetyl-CoA + HCO3- <=> ADP + Orthophosphate + Malonyl-CoA (R00742, EC 6.4.1.2). Catalysed by acetyl-CoA carboxylase, biotin carboxylase subunit: accC (SFxv_3607); acetyl-CoA carboxylase carboxyl transferase subunit alpha: accA (SFxv_0185); acetyl-CoA carboxylase carboxyl transferase subunit beta: accD (SFxv_2637); acetyl-CoA carboxylase biotin carboxyl carrier protein: accB (SFxv_3606).
- (S)-Methylmalonyl-CoA => Propanoyl-CoA. (S)-Methylmalonyl-CoA <=> Propanoyl-CoA + CO2 (R00923, EC 4.1.1.-). Catalysed by methylmalonyl-CoA decarboxylase: scpB (SFxv_3183).
- Succinate <=> Succinyl-CoA. ATP + Succinate + CoA <=> ADP + Orthophosphate + Succinyl-CoA (R00405, EC 6.2.1.5). Catalysed by succinyl-CoA synthetase alpha subunit: sucD (SFxv_0626); succinyl-CoA synthetase beta subunit: sucC (SFxv_0627).
- Glycerone phosphate => Methylglyoxal. Glycerone phosphate <=> Methylglyoxal + Orthophosphate (R01016, EC 4.2.3.3). Catalysed by methylglyoxal synthase: mgsA (SFxv_1047).
- Methylglyoxal => Hydroxyacetone. Methylglyoxal + NADPH + H+ <=> Hydroxyacetone + NADP+ (R02528, EC 1.1.1.-). Catalysed by NADP-dependent alcohol dehydrogenase: yqhD (SFxv_3353).
- Propane-1,2-diol <=> (S)-Lactaldehyde. Propane-1,2-diol + NAD+ <=> (S)-Lactaldehyde + NADH + H+ (R02257, EC 1.1.1.77). Catalysed by lactaldehyde reductase: fucO (SFxv_3085).
- Methylglyoxal => Hydroxyacetone. Methylglyoxal + NADH + H+ <=> Hydroxyacetone + NAD+ (R10718, EC 1.1.1.-). Catalysed by methylglyoxal reductase: ydjG (SFxv_1638).

## Compounds on the reference map, across all species
Acetyl-CoA; Succinate; Thiamin diphosphate; Malonyl-CoA; Succinyl-CoA; beta-Alanine; Propanoyl-CoA; 2-Oxobutanoate; Glycerone phosphate; Propanoate; (S)-Lactate; 3-Oxopropanoate; (S)-Lactaldehyde; Propanal; Acrylic acid; Methylglyoxal; Propane-1,2-diol; (S)-Methylmalonyl-CoA; Propynoate; Lactoyl-CoA; Propenoyl-CoA; 3-Hydroxypropanoate; (R)-Methylmalonyl-CoA; Methylmalonate; 2-Methylcitrate; beta-Alanyl-CoA; Propanoyl phosphate; (Z)-But-2-ene-1,2,3-tricarboxylate; (2S,3R)-3-Hydroxybutane-1,2,3-tricarboxylate; Hydroxyacetone; 3-Hydroxypropionyl-CoA; Propane-1-ol; Propionyladenylate; 2-Hydroxybutanoic acid; 3-Oxopropionyl-CoA; (S)-Methylmalonate semialdehyde; Enzyme N6-(lipoyl)lysine; Enzyme N6-(dihydrolipoyl)lysine; 2-(alpha-Hydroxypropyl)thiamine diphosphate; Enzyme N6-(S-propyldihydrolipoyl)lysine; 2-Methyl-trans-aconitate

## Related pathways
- Glycolysis / Gluconeogenesis; Citrate cycle (TCA cycle); Glycine, serine and threonine metabolism; Cysteine and methionine metabolism; Valine, leucine and isoleucine degradation; beta-Alanine metabolism; Pyruvate metabolism; C5-Branched dibasic acid metabolism; Pantothenate and CoA biosynthesis
